One subsystem of ModelinRefCondition_ahcys (SystemsBioinformatics/cbmpy), a genome-scale metabolic model of an organism or community that the file does not name: 5 reactions.
The model file names no subsystems; reactions are grouped by the subsystem or pathway that their identifiers have in BiGG, VMH, KEGG or MetaCyc, so a group may be only a fragment of its pathway.

1. ferredoxin-nitrate reductase, EC 1.7.7.2
   2 H+ + 2 Reduced ferredoxin + Nitrate => H2O + 2 Oxidized ferredoxin + Nitric acid  (cytosol)

2. Ferredoxin-Nitrite Reductase, EC 1.7.7.1
   8 H+ + 6 Reduced ferredoxin + Nitric acid => 2 H2O + Ammonium + 6 Oxidized ferredoxin  (cytosol)

3. Cyanate aminohydrolase, EC 4.2.1.104
   3 H+ + Bicarbonate + Cyanate => 2 CO2 + Ammonium  (cytosol)

4. L-glutamate_ferredoxin oxidoreductase, EC 1.4.7.1
   2 H+ + 2-Oxoglutarate + L-Glutamine + 2 Reduced ferredoxin => 2 L-Glutamate + 2 Oxidized ferredoxin  (cytosol)

5. glycine cleavage system, cytosol, EC 1.4.4.2, 1.8.1.4, 2.1.2.10
   NADH + CO2 + Ammonium + 5,10-Methylenetetrahydrofolate => NAD+ + 5,6,7,8-Tetrahydrofolate + Glycine  (cytosol)

Subsystem: Nitrogen metabolism